Fatty acid biosynthesis in Streptomyces venezuelae (strain ATCC 10712 / CBS 650.69 / DSM 40230 / JCM 4526 / NBRC 13096 / PD 04745)
Subsystem of Path2Models BMID000000142204, a genome-scale metabolic model of Streptomyces venezuelae (strain ATCC 10712 / CBS 650.69 / DSM 40230 / JCM 4526 / NBRC 13096 / PD 04745). It holds 45 reactions and 34 genes.
The model assigns no subsystems; reactions are grouped by the KEGG pathway of their KEGG reaction, so a group may be only a fragment of its pathway. Arrows are two-way because the pipeline did not curate directions.

- Oleoyl-[acyl-carrier protein] + 2 H2O + an oxidized electron acceptor <-> Octadecanoyl-[acyl-carrier protein] + AH2 + dioxygen in the intracellular. Acyl-[acyl-carrier-protein],hydrogen-donor:oxygen oxidoreductase (EC 1.14.19.2), encoded by SVEN_6398 or SVEN_2952. KEGG R03370.
- H(+) + NADH(2-) + (2E)-Octadecenoyl-[acp] <-> Octadecanoyl-[acyl-carrier protein] + NAD(+) in the intracellular. R07765 (EC 1.3.1.93), encoded by SVEN_1449 or SVEN_6195. KEGG R07765.
- H(+) + NADH(2-) + trans-Hexadec-2-enoyl-[acp] <-> NAD(+) + palmitoyl-[acyl-carrier protein] in the intracellular. Hexadecanoyl-[acyl-carrier protein]:malonyl-CoA C-acyltransferase(decarboxylating, oxoacyl- and enoyl-reducing) (EC 1.3.1.9, 2.3.1.86), encoded by SVEN_1449 or SVEN_6195. KEGG R04969.
- CO(2) + 3-Oxostearoyl-[acp] + holo-[acyl-carrier protein] <-> carboxyacetyl-[acyl-carrier protein] + palmitoyl-[acyl-carrier protein] in the intracellular. R07762 (EC 2.3.1.179, 2.3.1.199, 2.3.1.41), encoded by SVEN_2210 or SVEN_6196 or SVEN_6237. KEGG R07762.
- 2 H2O + an oxidized electron acceptor + Hexadecenoyl-[acyl-carrier protein] <-> AH2 + dioxygen + palmitoyl-[acyl-carrier protein] in the intracellular. R08161 (EC 1.14.19.2), encoded by SVEN_6398. KEGG R08161.
- H(+) + trans-Hexadec-2-enoyl-[acp] + NADPH <-> NADP(+) + palmitoyl-[acyl-carrier protein] in the intracellular. Hexadecanoyl-[acyl-carrier protein:malonyl-CoA C-acyltransferase(decarboxylating, oxoacyl- and enoyl-reducing and thioester-hydrolysing) (EC 1.3.1.10, 2.3.1.85), encoded by SVEN_1449 or SVEN_6195. KEGG R04970.
- H(+) + 3-Oxostearoyl-[acp] + NADPH <-> 3-Hydroxyoctadecanoyl-[acp] + NADP(+) in the intracellular. R07763 (EC 1.1.1.100), encoded by SVEN_0906 or SVEN_0926 or SVEN_1450 or SVEN_1477 or SVEN_1531 or SVEN_1666 or SVEN_1999 or SVEN_6243. KEGG R07763.
- H2O + (2E)-Octadecenoyl-[acp] <-> 3-Hydroxyoctadecanoyl-[acp] in the intracellular. R07764 (EC 4.2.1.134), encoded by SVEN_6242. KEGG R07764.
- H(+) + 3-oxopalmitoyl-[acyl-carrier protein] + NADPH <-> (3R)-3-Hydroxypalmitoyl-[acyl-carrier protein] + NADP(+) in the intracellular. (3R)-3-Hydroxypalmitoyl-[acyl-carrier-protein]:NADP+ oxidoreductase (EC 1.1.1.100, 2.3.1.85, 2.3.1.86), encoded by SVEN_0906 or SVEN_0926 or SVEN_1450 or SVEN_1477 or SVEN_1531 or SVEN_1666 or SVEN_1999 or SVEN_6243. KEGG R04543.
- H2O + trans-Hexadec-2-enoyl-[acp] <-> (3R)-3-Hydroxypalmitoyl-[acyl-carrier protein] in the intracellular. (3R)-3-Hydroxypalmitoyl-[acyl-carrier-protein] hydro-lyase (EC 2.3.1.85, 2.3.1.86, 4.2.1.59, 4.2.1.61), encoded by SVEN_6242. KEGG R04544.
- H(+) + 3-Oxotetradecanoyl-[acp] + NADPH <-> (3R)-3-Hydroxytetradecanoyl-[acyl-carrier protein] + NADP(+) in the intracellular. (3R)-3-Hydroxytetradecanoyl-[acyl-carrier-protein]:NADP+ oxidoreductase (EC 1.1.1.100, 2.3.1.85, 2.3.1.86), encoded by SVEN_0906 or SVEN_0926 or SVEN_1450 or SVEN_1477 or SVEN_1531 or SVEN_1666 or SVEN_1999 or SVEN_6243. KEGG R04566.
- H2O + trans-Tetradec-2-enoyl-[acp] <-> (3R)-3-Hydroxytetradecanoyl-[acyl-carrier protein] in the intracellular. (3R)-3-Hydroxypalmitoyl-[acyl-carrier-protein] hydro-lyase (EC 2.3.1.85, 2.3.1.86, 4.2.1.59, 4.2.1.61), encoded by SVEN_6242. KEGG R04568.
- H(+) + 3-Oxododecanoyl-[acp] + NADPH <-> (R)-3-Hydroxydodecanoyl-[acp] + NADP(+) in the intracellular. (3R)-3-Hydroxydodecanoyl-[acyl-carrier-protein]:NADP+ oxidoreductase (EC 1.1.1.100, 2.3.1.85, 2.3.1.86), encoded by SVEN_0906 or SVEN_0926 or SVEN_1450 or SVEN_1477 or SVEN_1531 or SVEN_1666 or SVEN_1999 or SVEN_6243. KEGG R04964.
- H2O + trans-Dodec-2-enoyl-[acp] <-> (R)-3-Hydroxydodecanoyl-[acp] in the intracellular. (3R)-3-Hydroxybutanoyl-[acyl-carrier-protein] hydro-lyase (EC 2.3.1.85, 2.3.1.86, 4.2.1.58, 4.2.1.59, 4.2.1.60, 4.2.1.61), encoded by SVEN_6242. KEGG R04965.
- H(+) + 3-Oxodecanoyl-[acp] + NADPH <-> (3R)-3-Hydroxydecanoyl-[acyl-carrier protein] + NADP(+) in the intracellular. (3R)-3-Hydroxydecanoyl-[acyl-carrier-protein]:NADP+ oxidoreductase (EC 1.1.1.100, 2.3.1.85, 2.3.1.86), encoded by SVEN_0906 or SVEN_0926 or SVEN_1450 or SVEN_1477 or SVEN_1531 or SVEN_1666 or SVEN_1999 or SVEN_6243. KEGG R04534.
- H2O + trans-Dec-2-enoyl-[acp] <-> (3R)-3-Hydroxydecanoyl-[acyl-carrier protein] in the intracellular. (3R)-3-Hydroxybutanoyl-[acyl-carrier-protein] hydro-lyase (EC 2.3.1.85, 2.3.1.86, 4.2.1.58, 4.2.1.59, 4.2.1.60, 4.2.1.61), encoded by SVEN_6242. KEGG R04535.
- H(+) + 3-Oxooctanoyl-[acp] + NADPH <-> (3R)-3-Hydroxyoctanoyl-[acyl-carrier protein] + NADP(+) in the intracellular. (3R)-3-Hydroxyoctanoyl-[acyl-carrier-protein]:NADP+ oxidoreductase (EC 1.1.1.100, 2.3.1.85, 2.3.1.86), encoded by SVEN_0906 or SVEN_0926 or SVEN_1450 or SVEN_1477 or SVEN_1531 or SVEN_1666 or SVEN_1999 or SVEN_6243. KEGG R04536.
- H2O + trans-Oct-2-enoyl-[acp] <-> (3R)-3-Hydroxyoctanoyl-[acyl-carrier protein] in the intracellular. (3R)-3-Hydroxybutanoyl-[acyl-carrier-protein] hydro-lyase (EC 2.3.1.85, 2.3.1.86, 4.2.1.58, 4.2.1.59, 4.2.1.61), encoded by SVEN_6242. KEGG R04537.
- H(+) + 3-Oxohexanoyl-[acp] + NADPH <-> (R)-3-Hydroxyhexanoyl-[acp] + NADP(+) in the intracellular. (3R)-3-Hydroxyhexanoyl-[acyl-carrier-protein]:NADP+ oxidoreductase (EC 1.1.1.100, 2.3.1.85, 2.3.1.86), encoded by SVEN_0906 or SVEN_0926 or SVEN_1450 or SVEN_1477 or SVEN_1531 or SVEN_1666 or SVEN_1999 or SVEN_6243. KEGG R04953.
- H2O + trans-Hex-2-enoyl-[acp] <-> (R)-3-Hydroxyhexanoyl-[acp] in the intracellular. (3R)-3-Hydroxybutanoyl-[acyl-carrier-protein] hydro-lyase (EC 2.3.1.85, 2.3.1.86, 4.2.1.58, 4.2.1.59), encoded by SVEN_6242. KEGG R04954.
- H(+) + acetoacetyl-[acyl-carrier protein] + NADPH <-> NADP(+) + (3R)-3-Hydroxybutanoyl-[acyl-carrier protein] in the intracellular. (3R)-3-Hydroxybutanoyl-[acyl-carrier protein]:NADP+ oxidoreductase (EC 1.1.1.100, 2.3.1.85, 2.3.1.86), encoded by SVEN_0906 or SVEN_0926 or SVEN_1450 or SVEN_1477 or SVEN_1531 or SVEN_1666 or SVEN_1999 or SVEN_6243. KEGG R04533.
- H2O + But-2-enoyl-[acyl-carrier protein] <-> (3R)-3-Hydroxybutanoyl-[acyl-carrier protein] in the intracellular. (3R)-3-Hydroxybutanoyl-[acyl-carrier-protein] hydro-lyase (EC 4.2.1.58, 4.2.1.59), encoded by SVEN_6242. KEGG R04428.
- H(+) + trans-Tetradec-2-enoyl-[acp] + NADPH <-> NADP(+) + myristoyl-[acyl-carrier protein] in the intracellular. Tetradecanoyl-[acyl-carrier protein]:malonyl-CoA C-acyltransferase(decarboxylating, oxoacyl- and enoyl-reducing and thioester-hydrolysing) (EC 1.3.1.10, 2.3.1.85), encoded by SVEN_1449 or SVEN_6195. KEGG R04967.
- CO(2) + 3-oxopalmitoyl-[acyl-carrier protein] + holo-[acyl-carrier protein] <-> carboxyacetyl-[acyl-carrier protein] + myristoyl-[acyl-carrier protein] in the intracellular. Tetradecanoyl-[acyl-carrier protein]:malonyl-[acyl-carrier-protein] C-acyltransferase (decarboxylating) (EC 2.3.1.179, 2.3.1.180, 2.3.1.41, 2.3.1.85, 2.3.1.86), encoded by SVEN_2210 or SVEN_6196 or SVEN_6237. KEGG R04968.
- acetyl-[acyl-carrier protein] + carboxyacetyl-[acyl-carrier protein] <-> acetoacetyl-[acyl-carrier protein] + CO(2) + holo-[acyl-carrier protein] in the intracellular. Acyl-[acyl-carrier-protein]:malonyl-[acyl-carrier-protein] C-acyltransferase (decarboxylating) (EC 2.3.1.179, 2.3.1.180, 2.3.1.41, 2.3.1.85, 2.3.1.86), encoded by SVEN_2208 or SVEN_3452 or SVEN_6194 or SVEN_6208 or SVEN_6255 or SVEN_6362 or SVEN_2210 or SVEN_6196 or SVEN_6237. KEGG R04355.
- CoA + acetyl-[acyl-carrier protein] <-> acetyl-CoA(4-) + holo-[acyl-carrier protein] in the intracellular. acetyl-CoA:[acyl-carrier-protein] S-acetyltransferase (EC 2.3.1.179, 2.3.1.180, 2.3.1.38, 2.3.1.41, 2.3.1.85, 2.3.1.86), encoded by SVEN_2208 or SVEN_3452 or SVEN_6194 or SVEN_6208 or SVEN_6255 or SVEN_6362. KEGG R01624.
- CO(2) + 3-Oxotetradecanoyl-[acp] + holo-[acyl-carrier protein] <-> carboxyacetyl-[acyl-carrier protein] + a dodecanoyl-[acp] in the intracellular. dodecanoyl-[acyl-carrier-protein]:malonyl-[acyl-carrier-protein] C-acyltransferase (decarboxylating) (EC 2.3.1.179, 2.3.1.180, 2.3.1.41, 2.3.1.85, 2.3.1.86), encoded by SVEN_2210 or SVEN_6196 or SVEN_6237. KEGG R04726.
- H(+) + NADH(2-) + trans-Dodec-2-enoyl-[acp] <-> a dodecanoyl-[acp] + NAD(+) in the intracellular. Dodecanoyl-[acyl-carrier protein]:malonyl-CoA C-acyltransferase(decarboxylating, oxoacyl- and enoyl-reducing) (EC 1.3.1.9, 2.3.1.86), encoded by SVEN_1449 or SVEN_6195. KEGG R04724.
- H(+) + trans-Dodec-2-enoyl-[acp] + NADPH <-> NADP(+) + a dodecanoyl-[acp] in the intracellular. Dodecanoyl-[acyl-carrier protein]: malonyl-CoA C-acyltransferase(decarboxylating, oxoacyl- and enoyl-reducing and thioester-hydrolysing) (EC 1.3.1.10, 2.3.1.85), encoded by SVEN_1449 or SVEN_6195. KEGG R04725.
- H(+) + trans-Dec-2-enoyl-[acp] + NADPH <-> decanoyl-[acyl-carrier protein] + NADP(+) in the intracellular. Decanoyl-[acyl-carrier protein]:malonyl-CoA C-acyltransferase(decarboxylating, oxoacyl- and enoyl-reducing and thioester-hydrolysing) (EC 1.3.1.10, 2.3.1.85), encoded by SVEN_1449 or SVEN_6195. KEGG R04962.
- CO(2) + 3-Oxododecanoyl-[acp] + holo-[acyl-carrier protein] <-> decanoyl-[acyl-carrier protein] + carboxyacetyl-[acyl-carrier protein] in the intracellular. Decanoyl-[acyl-carrier protein]:malonyl-[acyl-carrier-protein] C-acyltransferase (decarboxylating) (EC 2.3.1.179, 2.3.1.180, 2.3.1.41, 2.3.1.85, 2.3.1.86), encoded by SVEN_2210 or SVEN_6196 or SVEN_6237. KEGG R04963.
- H(+) + NADH(2-) + trans-Dec-2-enoyl-[acp] <-> decanoyl-[acyl-carrier protein] + NAD(+) in the intracellular. Decanoyl-[acyl-carrier protein]:malonyl-CoA C-acyltransferase(decarboxylating, oxoacyl- and enoyl-reducing) (EC 1.3.1.9, 2.3.1.86), encoded by SVEN_1449 or SVEN_6195. KEGG R04961.
- H(+) + NADH(2-) + trans-Tetradec-2-enoyl-[acp] <-> myristoyl-[acyl-carrier protein] + NAD(+) in the intracellular. Tetradecanoyl-[acyl-carrier protein]:malonyl-CoA C-acyltransferase(decarboxylating, oxoacyl- and enoyl-reducing) (EC 1.3.1.9, 2.3.1.86), encoded by SVEN_1449 or SVEN_6195. KEGG R04966.
- H(+) + NADH(2-) + trans-Oct-2-enoyl-[acp] <-> NAD(+) + octanoyl-[acyl-carrier protein] in the intracellular. Octanoyl-[acyl-carrier protein]:malonyl-CoA C-acyltransferase(decarboxylating, oxoacyl- and enoyl-reducing) (EC 1.3.1.9, 2.3.1.86), encoded by SVEN_1449 or SVEN_6195. KEGG R04958.
- H(+) + NADH(2-) + trans-Hex-2-enoyl-[acp] <-> Hexanoyl-[acp] + NAD(+) in the intracellular. Hexanoyl-[acyl-carrier protein]:malonyl-CoA C-acyltransferase(decarboxylating, oxoacyl- and enoyl-reducing) (EC 1.3.1.9, 2.3.1.86), encoded by SVEN_1449 or SVEN_6195. KEGG R04955.
- CO(2) + 3-Oxooctanoyl-[acp] + holo-[acyl-carrier protein] <-> carboxyacetyl-[acyl-carrier protein] + Hexanoyl-[acp] in the intracellular. hexanoyl-[acyl-carrier protein]:malonyl-[acyl-carrier-protein] C-acyltransferase (decarboxylating) (EC 2.3.1.179, 2.3.1.180, 2.3.1.41, 2.3.1.85, 2.3.1.86), encoded by SVEN_2210 or SVEN_6196 or SVEN_6237. KEGG R04957.
- H(+) + trans-Hex-2-enoyl-[acp] + NADPH <-> Hexanoyl-[acp] + NADP(+) in the intracellular. Hexanoyl-[acyl-carrier protein]:oxoacyl- and enoyl-reducing and thioester-hydrolysing) (EC 1.3.1.10, 2.3.1.85), encoded by SVEN_1449 or SVEN_6195. KEGG R04956.
- H(+) + trans-Oct-2-enoyl-[acp] + NADPH <-> NADP(+) + octanoyl-[acyl-carrier protein] in the intracellular. Octanoyl-[acyl-carrier protein]:malonyl-CoA C-acyltransferase(decarboxylating, oxoacyl- and enoyl-reducing and thioester-hydrolysing) (EC 1.3.1.10, 2.3.1.85), encoded by SVEN_1449 or SVEN_6195. KEGG R04959.
- H(+) + But-2-enoyl-[acyl-carrier protein] + NADPH <-> Butyryl-[acp] + NADP(+) in the intracellular. Butyryl-[acyl-carrier protein]:malonyl-CoA C-acyltransferase(decarboxylating, oxoacyl- and enoyl-reducing and thioester-hydrolysing) (EC 1.3.1.10), encoded by SVEN_1449 or SVEN_6195. KEGG R04430.
- CO(2) + 3-Oxohexanoyl-[acp] + holo-[acyl-carrier protein] <-> carboxyacetyl-[acyl-carrier protein] + Butyryl-[acp] in the intracellular. butyryl-[acyl-carrier protein]:malonyl-[acyl-carrier-protein] C-acyltransferase (decarboxylating) (EC 2.3.1.179, 2.3.1.180, 2.3.1.41, 2.3.1.85, 2.3.1.86), encoded by SVEN_2210 or SVEN_6196 or SVEN_6237. KEGG R04952.
- H(+) + NADH(2-) + But-2-enoyl-[acyl-carrier protein] <-> Butyryl-[acp] + NAD(+) in the intracellular. Butyryl-[acyl-carrier protein]:malonyl-CoA C-acyltransferase(decarboxylating, oxoacyl- and enoyl-reducing) (EC 1.3.1.9, 2.3.1.86), encoded by SVEN_1449 or SVEN_6195. KEGG R04429.
- CO(2) + 3-Oxodecanoyl-[acp] + holo-[acyl-carrier protein] <-> carboxyacetyl-[acyl-carrier protein] + octanoyl-[acyl-carrier protein] in the intracellular. Octanoyl-[acyl-carrier protein]:malonyl-[acyl-carrier-protein] C-acyltransferase (decarboxylating) (EC 2.3.1.179, 2.3.1.180, 2.3.1.41, 2.3.1.85, 2.3.1.86), encoded by SVEN_2210 or SVEN_6196 or SVEN_6237. KEGG R04960.
- CoA + carboxyacetyl-[acyl-carrier protein] <-> malonyl-CoA(5-) + holo-[acyl-carrier protein] in the intracellular. Malonyl-CoA:[acyl-carrier-protein] S-malonyltransferase (EC 2.3.1.0, 2.3.1.39, 2.3.1.85, 2.3.1.86), encoded by SVEN_2207. KEGG R01626.
- H(+) + malonyl-CoA(5-) + ADP + phosphate <-> acetyl-CoA(4-) + ATP + bicarbonate in the intracellular. Acetyl-CoA:carbon-dioxide ligase (ADP-forming) (EC 6.4.1.2), encoded by SVEN_6950 or SVEN_2566 or SVEN_4591. KEGG R00742.
- diphosphate(3-) + AMP + palmitoyl-CoA <-> palmitate + CoA + ATP in the intracellular. Palmitate:CoA ligase (AMP-forming) (EC 6.2.1.12, 6.2.1.3), encoded by SVEN_0876 or SVEN_1791 or SVEN_2340 or SVEN_3112 or SVEN_6188 or SVEN_6357 or SVEN_6773 or SVEN_6774. KEGG R01280.